Lactobacillus paracasei subsp. paracasei Lpp71 (Tjmoutinho/Lactobacillus): Streptomycin biosynthesis
Organism: Lacticaseibacillus paracasei subsp. paracasei Lpp71
4 reactions and 4 genes.
The model file names no subsystems; reactions are grouped by the subsystem or pathway that their identifiers have in BiGG, VMH, KEGG or MetaCyc, so a group may be only a fragment of its pathway.

reaction | equation | compartment | EC | gene rule | PMID
rxn01997_c: dTDPglucose 4,6-hydro-lyase | dTDPglucose -> H2O + dTDP-4-oxo-6-deoxy-D-glucose | cytosol | 4.2.1.46 | 1256207_._3_._peg_._6 | -
rxn00883_c: 1D-myo-Inositol 3-phosphate phosphohydrolase | H2O + Inositol 3-phosphate -> Phosphate + L-Inositol | cytosol | 3.1.3.25 | 1256207_._3_._peg_._2285 | -
rxn01593_c: ATP:streptomycin 6-phosphotransferase | ATP + Streptomycin <-> ADP + Streptomycin 6-phosphate | cytosol | 2.7.1.72 | 1256207_._3_._peg_._1311 | -
rxn00216_c: ATP:D-glucose 6-phosphotransferase | ATP + D-Glucose <-> ADP + H+ + D-glucose-6-phosphate | cytosol | 2.7.1.1, 2.7.1.2 | 1256207_._3_._peg_._2250 | -

Genes: 1256207_._3_._peg_._6, 1256207_._3_._peg_._2285, 1256207_._3_._peg_._1311, 1256207_._3_._peg_._2250